iCEM (opencobra/cobratoolbox): Transport, Extracellular (part 2 of 2)
Organism: Homo sapiens
289 reactions and 182 genes.

reaction | equation | compartment | EC | gene rule | PMID
H+/K+ gastric/non-gastric P-ATPase and ABC ATPase | H2O [cytosol] + ATP(4-) [cytosol] + potassium [extracellular space] → ADP [cytosol] + phosphate [cytosol] + H+ [extracellular space] + potassium [cytosol] | several | 3.6.3.10, 3.6.3.12 | ATP4A and ATP4B | -
Glutamate transport via Na, H symport and K antiport | H+ [extracellular space] + 3 Sodium [extracellular space] + potassium [cytosol] + L-glutamate(1-) [extracellular space] → H+ [cytosol] + 3 Sodium [cytosol] + L-glutamate(1-) [cytosol] + potassium [extracellular space] | several | - | (SLC1A6) or (SLC1A1) or (SLC1A3) or (SLC1A2) or (SLC1A7) | -
L-glutamate secretion via secretory vesicle (ATP driven) | H2O [cytosol] + ATP(4-) [cytosol] + L-glutamate(1-) [cytosol] → H+ [cytosol] + ADP [cytosol] + phosphate [cytosol] + L-glutamate(1-) [extracellular space] | several | 3.6.3.21 | (SLC17A6) or (SLC17A8) or (SLC17A7) | -
Na+/Ca2+-K+ exchange | 4 Sodium [cytosol] + potassium [extracellular space] + Calcium [extracellular space] ⇌ 4 Sodium [extracellular space] + potassium [cytosol] + Calcium [cytosol] | several | - | (SLC24A4) or (SLC24A3) or (SLC24A1) or (SLC24A4) or (SLC24A2) or (SLC24A4) | -
CAATPS | H2O [cytosol] + ATP(4-) [cytosol] + 2 Calcium [cytosol] → ADP [cytosol] + phosphate [cytosol] + H+ [extracellular space] + 2 Calcium [extracellular space] | several | - | (ATP2B3) or (ATP2B2) or (ATP2B1) or (ATP2B4) | -
Calcium / sodium antiporter (1:3), reversible | 3 Sodium [extracellular space] + Calcium [cytosol] ⇌ 3 Sodium [cytosol] + Calcium [extracellular space] | several | - | (SLC8A3) or (SLC8A3) or (SLC8A3) or (SLC8A1) or (SLC8A3) or (SLC8A3) or (SLC8A2) or (SLC8A3) | -
Na+/Ca2+-NH4+ exchange | 4 Sodium [cytosol] + Ammonium [extracellular space] + Calcium [extracellular space] ⇌ Ammonium [cytosol] + 4 Sodium [extracellular space] + Calcium [cytosol] | several | - | (SLC24A1) or (SLC24A2) | -
SRTNt6(2)r | 2 Sodium [extracellular space] + 2 potassium [cytosol] + serotonin(1+) [extracellular space] ⇌ 2 Sodium [cytosol] + serotonin(1+) [cytosol] + 2 potassium [extracellular space] | several | - | SLC6A4 | -
Na+/K+ exchanging ATPase | H2O [cytosol] + ATP(4-) [cytosol] + 3 Sodium [cytosol] + 2 potassium [extracellular space] → H+ [cytosol] + ADP [cytosol] + phosphate [cytosol] + 3 Sodium [extracellular space] + 2 potassium [cytosol] | several | 3.6.3.9 | (ATP1B1 and ATP1A3) or (ATP1A2 and ATP1B4) or (ATP1B3 and ATP1A1) or (ATP1B1 and ATP1A4) or (ATP1B2 and ATP1A3) or (ATP1B2 and ATP1A1) or (ATP1B2 and ATP1A2) or (ATP1B1 and ATP1A1) or (ATP1B4 and ATP1A1) or (ATP1A4 and ATP1B4) or (ATP1B1 and ATP1A2) | -
Serotonin uniport | serotonin(1+) [extracellular space] ⇌ serotonin(1+) [cytosol] | several | - | (SLC22A1) or (SLC22A2) or (SLC22A2) | -
D-Serine/Glycine reversible exchange | Glycine [cytosol] + D-serine [extracellular space] ⇌ Glycine [extracellular space] + D-serine [cytosol] | several | - | (SLC7A10) and (SLC3A2) | -
L-threonine/glycine reversible exchange | Glycine [cytosol] + L-threonine [extracellular space] ⇌ Glycine [extracellular space] + L-threonine [cytosol] | several | - | (SLC7A10) and (SLC3A2) | -
Serine transport (Na, H coupled) | H+ [cytosol] + 2 Sodium [extracellular space] + L-serine [extracellular space] ⇌ H+ [extracellular space] + 2 Sodium [cytosol] + L-serine [cytosol] | several | - | SLC38A5 | -
L-serine/L-threonine Na-dependent exchange (Thr-L in) | Sodium [extracellular space] + L-serine [cytosol] + L-threonine [extracellular space] → Sodium [cytosol] + L-serine [extracellular space] + L-threonine [cytosol] | several | - | (SLC1A4) or (SLC1A5) | -
Serine/Lysine Na-dependent exchange (Ser in) | Sodium [extracellular space] + L-serine [extracellular space] + L-lysinium(1+) [cytosol] → Sodium [cytosol] + L-serine [cytosol] + L-lysinium(1+) [extracellular space] | several | - | SLC7A7 and SLC3A1 | -
L-lysine transport in via sodium symport | Sodium [extracellular space] + L-lysinium(1+) [extracellular space] → Sodium [cytosol] + L-lysinium(1+) [cytosol] | several | - | (SLC6A14) or (SLC22A5) | -
Arginine/Lysine exchanger (Arg in) | L-lysinium(1+) [cytosol] + L-argininium(1+) [extracellular space] → L-argininium(1+) [cytosol] + L-lysinium(1+) [extracellular space] | several | - | SLC7A6 and SLC3A2 | -
LYStiDF | L-lysinium(1+) [extracellular space] → L-lysinium(1+) [cytosol] | several | - | (SLC7A1) or (SLC7A2) or (SLC38A4) or (SLC7A3) | -
L-serine via sodium symport | Sodium [extracellular space] + L-serine [extracellular space] → Sodium [cytosol] + L-serine [cytosol] | several | - | (SLC38A1) or (SLC6A14) or (SLC38A2) or (SLC38A4) | -
L-threonine/L-glutamine Na-dependent exchange (Thr-L in) | Sodium [extracellular space] + L-glutamine [cytosol] + L-threonine [extracellular space] → Sodium [cytosol] + L-glutamine [extracellular space] + L-threonine [cytosol] | several | - | SLC1A5 | -
L-threonine  via sodium symport | Sodium [extracellular space] + L-threonine [extracellular space] → Sodium [cytosol] + L-threonine [cytosol] | several | - | (SLC6A14) or (SLC38A1) or (SLC38A2) | -
L-asparagine transport in via sodium symport | Sodium [extracellular space] + L-asparagine [extracellular space] → Sodium [cytosol] + L-asparagine [cytosol] | several | - | (SLC38A1) or (SLC6A14) or (SLC38A2) or (SLC38A4) | -
Alanine-Sodium symporter | Sodium [extracellular space] + L-alanine [extracellular space] → Sodium [cytosol] + L-alanine [cytosol] | several | - | (SLC38A2) or (SLC7A2) or (SLC6A14) or (SLC7A1) or (SLC38A1) or (SLC38A4) or (SLC7A3) | -
Deoxyinosine transport via diffusion | Deoxyinosine [extracellular space] ⇌ Deoxyinosine [cytosol] | several | - | - | -
Estrone-3-sulfate transport via sodium cotransport | 2 Sodium [extracellular space] + estrone 3-sulfate(1-) [extracellular space] → 2 Sodium [cytosol] + estrone 3-sulfate(1-) [cytosol] | several | - | SLC10A1 | -
D-fructose transport in via uniport | D-Fructose [extracellular space] ⇌ D-Fructose [cytosol] | several | - | (SLC2A8) or (SLC2A2) or (SLC2A7) or (SLC2A5) or (SLC2A11) | -
D-fructose transport  via sodium cotransport | Sodium [extracellular space] + D-Fructose [extracellular space] ⇌ Sodium [cytosol] + D-Fructose [cytosol] | several | - | SLC5A9 | -
Galactose transport (uniport) | D-Galactose [extracellular space] ⇌ D-Galactose [cytosol] | several | - | (SLC2A8) or (SLC2A1) or (SLC2A3) or (SLC2A2) or (SLC2A10) | -
D-galactose transport  via proton symport | 2 H+ [extracellular space] + D-Galactose [extracellular space] ⇌ 2 H+ [cytosol] + D-Galactose [cytosol] | several | - | SLC5A1 | -
Galactose transport via sodium symport | Sodium [extracellular space] + D-Galactose [extracellular space] ⇌ Sodium [cytosol] + D-Galactose [cytosol] | several | - | SLC5A9 | -
Galactose transport via sodium symport | 2 Sodium [extracellular space] + D-Galactose [extracellular space] ⇌ 2 Sodium [cytosol] + D-Galactose [cytosol] | several | - | SLC5A1 | -
Glucose transport via membrane vesicle | D-glucose [endoplasmic reticulum] → D-glucose [extracellular space] | several | - | - | -
GLCt1r | D-glucose [extracellular space] ⇌ D-glucose [cytosol] | several | - | (SLC2A11) or (SLC2A4) or (SLC2A9) or (SLC2A12) or (SLC2A1) or (SLC2A6) or (SLC2A8) or (SLC2A2) or (SLC2A7) or (SLC2A9) or (SLC2A14) or (SLC2A3) or (SLC2A10) | -
D-glucose transport in via proton symport | 2 H+ [extracellular space] + D-glucose [extracellular space] ⇌ 2 H+ [cytosol] + D-glucose [cytosol] | several | - | SLC5A1 | -
GLCt2r | H+ [extracellular space] + D-glucose [extracellular space] ⇌ H+ [cytosol] + D-glucose [cytosol] | several | - | SLC5A2 | -
Glucose transport via sodium symport | Sodium [extracellular space] + D-glucose [extracellular space] ⇌ Sodium [cytosol] + D-glucose [cytosol] | several | - | (SLC5A9) or (SLC5A12) or (SLC5A3) or (SLC5A10) or (SLC5A2) | -
Glucose transport via sodium symport | 2 Sodium [extracellular space] + D-glucose [extracellular space] ⇌ 2 Sodium [cytosol] + D-glucose [cytosol] | several | - | SLC5A1 | -
GLYBt4(2)r | 2 Sodium [extracellular space] + Glycine betaine [extracellular space] ⇌ 2 Sodium [cytosol] + Glycine betaine [cytosol] | several | - | SLC6A12 | -
Glycerol transport via channel | Glycerol [cytosol] ⇌ Glycerol [extracellular space] | several | - | - | -
Guanosine facilated transport in cytosol | Guanosine [extracellular space] ⇌ Guanosine [cytosol] | several | - | (SLC29A2) or (SLC29A1) | -
Guanosine transport in via sodium symport | Sodium [extracellular space] + Guanosine [extracellular space] → Sodium [cytosol] + Guanosine [cytosol] | several | - | (SLC28A2) or (SLC28A3) | -
Guanosine transport in via sodium (1:2) symport | 2 Sodium [extracellular space] + Guanosine [extracellular space] → 2 Sodium [cytosol] + Guanosine [cytosol] | several | - | SLC28A3 | -
Hydrogen peroxide transport via diffusion | Hydrogen peroxide [extracellular space] ⇌ Hydrogen peroxide [cytosol] | several | - | - | -
H2O transport via diffusion | H2O [extracellular space] ⇌ H2O [cytosol] | several | - | SLC5A1 | -
L-histidine transport in via sodium symport | Sodium [extracellular space] + L-histidine [extracellular space] → Sodium [cytosol] + L-histidine [cytosol] | several | - | (SLC6A14) or (SLC38A2) | -
Histidine transport (Na, H coupled) | H+ [cytosol] + 2 Sodium [extracellular space] + L-histidine [extracellular space] ⇌ H+ [extracellular space] + 2 Sodium [cytosol] + L-histidine [cytosol] | several | - | SLC38A3 | -
L-histidine transport via diffusion (extracellular to cytosol) | L-histidine [extracellular space] → L-histidine [cytosol] | several | - | SLC38A4 | -
L-isoleucine transport in via sodium symport | Sodium [extracellular space] + L-isoleucine [extracellular space] → Sodium [cytosol] + L-isoleucine [cytosol] | several | - | SLC6A14 | -
L-isoleucine transport via diffusion (extracellular to cytosol) | L-isoleucine [extracellular space] ⇌ L-isoleucine [cytosol] | several | - | (SLC43A1) or (SLC43A2) | -
INSTt2r | H+ [extracellular space] + myo-Inositol [extracellular space] ⇌ H+ [cytosol] + myo-Inositol [cytosol] | several | - | SLC2A13 | -
Inositol transport via sodium symport | Sodium [extracellular space] + myo-Inositol [extracellular space] ⇌ Sodium [cytosol] + myo-Inositol [cytosol] | several | - | SLC5A3 | -
Inositol transport via sodium symport | 2 Sodium [extracellular space] + myo-Inositol [extracellular space] ⇌ 2 Sodium [cytosol] + myo-Inositol [cytosol] | several | - | SLC5A11 | -
Inosine transport (diffusion) | Inosine [extracellular space] ⇌ Inosine [cytosol] | several | - | (SLC29A2) or (SLC29A1) | -
Inosine transport in via sodium symport | Sodium [extracellular space] + Inosine [extracellular space] → Sodium [cytosol] + Inosine [cytosol] | several | - | (SLC28A2) or (SLC28A3) | -
Inosine transport in via sodium (1:2) symport | 2 Sodium [extracellular space] + Inosine [extracellular space] → 2 Sodium [cytosol] + Inosine [cytosol] | several | - | SLC28A3 | -
Keratan sulfate II (core2) transport, golgi to extracellular | keratan sulfate II (core 2-linked) [Golgi apparatus] → keratan sulfate II (core 2-linked) [extracellular space] | several | - | - | -
Keratan sulfate II (core4) transport, golgi to extracellular | keratan sulfate II (core 4-linked) [Golgi apparatus] → keratan sulfate II (core 4-linked) [extracellular space] | several | - | - | -
Keratan sulfate I transport, golgi to extracellular | keratan sulfate I [Golgi apparatus] → keratan sulfate I [extracellular space] | several | - | - | -
Lactose transport from Golgi to extracellular (via vesicle) | Lactose [Golgi apparatus] → Lactose [extracellular space] | several | - | - | -
Lysophosphatidylcholine Transport | lysophosphatidylcholine [extracellular space] ⇌ lysophosphatidylcholine [cytosol] | several | - | - | -
L-LACt2r | H+ [extracellular space] + (S)-lactate [extracellular space] ⇌ H+ [cytosol] + (S)-lactate [cytosol] | several | - | (SLC16A7) or (SLC16A8) or (SLC16A1) or (SLC16A3) | -
L-LACt4r | Sodium [extracellular space] + (S)-lactate [extracellular space] ⇌ Sodium [cytosol] + (S)-lactate [cytosol] | several | - | - | -
Monoacylglycerol 2 Transport | monoacylglycerol 2 [extracellular space] ⇌ monoacylglycerol 2 [cytosol] | several | - | - | -
Mannose transport (uniport) | D-Mannose [extracellular space] ⇌ D-Mannose [cytosol] | several | - | (SLC2A1) or (SLC2A3) or (SLC2A2) | -
D-mannose transport via sodium cotransport | Sodium [extracellular space] + D-Mannose [extracellular space] ⇌ Sodium [cytosol] + D-Mannose [cytosol] | several | - | SLC5A9 | -
L-methionine transport in via sodium symport | Sodium [extracellular space] + L-methionine [extracellular space] → Sodium [cytosol] + L-methionine [cytosol] | several | - | (SLC38A1) or (SLC6A14) or (SLC38A2) or (SLC22A5) | -
L-methionine transport via diffusion (extracellular to cytosol) | L-methionine [extracellular space] ⇌ L-methionine [cytosol] | several | - | (SLC43A1) or (SLC43A2) | -
Sodium transport (uniport) | Sodium [extracellular space] ⇌ Sodium [cytosol] | several | - | (SLC5A3) or (SLC5A1) or (SLC5A5) | -
Sodium proton antiporter  HNA is 11 | H+ [extracellular space] + Sodium [cytosol] ⇌ H+ [cytosol] + Sodium [extracellular space] | several | - | (SLC9A4) or (SLC9A1) or (SLC9A3) or (SLC9A2) or (SLC9A5) | -
Sodium/ammonium proton antiporter | Sodium [cytosol] + Ammonium [extracellular space] ⇌ Ammonium [cytosol] + Sodium [extracellular space] | several | - | (SLC9A1) or (SLC9A3) or (SLC9A2) | -
Ammonia transport via proton antiport | Ammonium [cytosol] + H+ [extracellular space] ⇌ H+ [cytosol] + Ammonium [extracellular space] | several | - | (RHBG) or (RHAG) | -
Superoxide anion transport via diffusion (extracellular) | Superoxide anion [cytosol] ⇌ Superoxide anion [extracellular space] | several | - | - | -
O2 transport  diffusion | O2 [extracellular space] ⇌ O2 [cytosol] | several | - | - | -
ORNtiDF | Ornithine [extracellular space] → Ornithine [cytosol] | several | - | (SLC7A2) or (SLC7A1) or (SLC7A3) | -
1-Alkyl 2-Acteylglycerol 3-Phosphocholine Transport, Vescicular | 1-alkyl 2-acteylglycerol 3-phosphocholine [extracellular space] ⇌ 1-alkyl 2-acteylglycerol 3-phosphocholine [cytosol] | several | - | - | -
Phosphatidylcholine transporter | H2O [cytosol] + ATP(4-) [cytosol] + Phosphatidylcholine [cytosol] ⇌ H+ [cytosol] + ADP [cytosol] + phosphate [cytosol] + Phosphatidylcholine [extracellular space] | several | - | (ABCB4) or (ABCB4) or (ABCB4) | -
Phosphatidylethanolamine flippase | H2O [cytosol] + ATP(4-) [cytosol] + phosphatidylethanolamine [extracellular space] → H+ [cytosol] + ADP [cytosol] + phosphate [cytosol] + phosphatidylethanolamine [cytosol] | several | - | (ATP8A1) or (ATP10A) | -
Phosphatidylethanolamine Transport | phosphatidylethanolamine [extracellular space] ⇌ phosphatidylethanolamine [cytosol] | several | - | - | -
L-phenylalanine transport in via sodium symport | Sodium [extracellular space] + L-phenylalanine [extracellular space] → Sodium [cytosol] + L-phenylalanine [cytosol] | several | - | (SLC38A2) or (SLC7A3) or (SLC6A14) or (SLC7A2) or (SLC38A1) or (SLC7A1) or (SLC38A4) | -
L-phenylalanine transport via diffusion (extracellular to cytosol) | L-phenylalanine [extracellular space] ⇌ L-phenylalanine [cytosol] | several | - | (SLC16A10) or (SLC43A2) | -
Phosphate transport in/out via three Na+ symporter | 3 Sodium [extracellular space] + phosphate [extracellular space] ⇌ phosphate [cytosol] + 3 Sodium [cytosol] | several | - | (SLC17A4) or (SLC17A3) or (SLC17A2) or (SLC17A1) or (SLC34A1) or (SLC34A2) | -
PIt7ir | 3 Sodium [extracellular space] + phosphate [extracellular space] → phosphate [cytosol] + 3 Sodium [cytosol] | several | - | (SLC17A4) or (SLC17A3) or (SLC17A2) or (SLC17A1) | -
Phosphate transport in/out via Na+ symporter | 1.5 Sodium [extracellular space] + phosphate [extracellular space] ⇌ phosphate [cytosol] + 1.5 Sodium [cytosol] | several | - | (SLC20A1) or (SLC20A2) | -
Phosphate transport in/out via two Na+ symporter | 2 Sodium [extracellular space] + phosphate [extracellular space] ⇌ phosphate [cytosol] + 2 Sodium [cytosol] | several | - | SLC34A3 | -
Pantothenate sodium symporter  II | H2O [cytosol] + ATP(4-) [cytosol] + 2 Sodium [extracellular space] + (R)-Pantothenate [extracellular space] → H+ [cytosol] + ADP [cytosol] + phosphate [cytosol] + 2 Sodium [cytosol] + (R)-Pantothenate [cytosol] | several | - | SLC5A6 | -
L proline reversible transport via proton symport | H+ [extracellular space] + L-proline [extracellular space] ⇌ H+ [cytosol] + L-proline [cytosol] | several | - | SLC36A1 | -
PROt4(2)r | 2 Sodium [extracellular space] + L-proline [extracellular space] ⇌ 2 Sodium [cytosol] + L-proline [cytosol] | several | - | SLC6A7 | -
Na+/Proline-L symporter | Sodium [extracellular space] + L-proline [extracellular space] → Sodium [cytosol] + L-proline [cytosol] | several | - | (SLC38A4) or (SLC38A1) or (SLC38A2) | -
Phosphatidylserine flippase | H2O [cytosol] + ATP(4-) [cytosol] + phosphatidylserine [extracellular space] → H+ [cytosol] + ADP [cytosol] + phosphate [cytosol] + phosphatidylserine [cytosol] | several | - | (ATP8A1) or (ATP10A) | -
Transport of Phosphatidylserine | phosphatidylserine [extracellular space] ⇌ phosphatidylserine [cytosol] | several | - | - | -
Pyridoxine transport via diffusion | Pyridoxine [extracellular space] ⇌ Pyridoxine [cytosol] | several | - | - | -
PYRt2r | H+ [extracellular space] + pyruvate [extracellular space] ⇌ H+ [cytosol] + pyruvate [cytosol] | several | - | (SLC16A3) or (SLC16A7) or (SLC16A1) | -
Fatty acid retinol efflux | fatty acid retinol [cytosol] → fatty acid retinol [extracellular space] | several | - | - | -
Retinol transport via faciliated diffusion | All-trans-Retinol [extracellular space] → All-trans-Retinol [cytosol] | several | - | - | -
D-ribose transport via diffusion | D-ribose [extracellular space] ⇌ D-ribose [cytosol] | several | - | - | -
Ribose transport in via proton symporter | H+ [extracellular space] + D-ribose [extracellular space] → H+ [cytosol] + D-ribose [cytosol] | several | - | - | -
RTOTAL2 transport | R total 2 position [extracellular space] ⇌ R total 2 position [cytosol] | several | - | - | -
RTOTAL3 transport | R total 3 position [extracellular space] ⇌ R total 3 position [cytosol] | several | - | - | -
RTOTAL transport | R total [extracellular space] ⇌ R total [cytosol] | several | - | - | -
S2l2fn2m2masn transport, Golgi to extracellular | PA6 [Golgi apparatus] → PA6 [extracellular space] | several | - | - | -
Succinate transport via sodium symport | 2 Sodium [extracellular space] + Succinate [extracellular space] ⇌ 2 Sodium [cytosol] + Succinate [cytosol] | several | - | SLC13A2 | -
Succinate transport via sodium symport | 3 Sodium [extracellular space] + Succinate [extracellular space] ⇌ 3 Sodium [cytosol] + Succinate [cytosol] | several | - | (SLC13A3) or (SLC13A3) | -
Triacylglycerol Transport | triglyceride [extracellular space] ⇌ triglyceride [cytosol] | several | - | - | -
L-tryptophan transport | L-tryptophan [extracellular space] ⇌ L-tryptophan [cytosol] | several | - | SLC16A10 | -
L-tryptophan transport in via sodium symport | Sodium [extracellular space] + L-tryptophan [extracellular space] → Sodium [cytosol] + L-tryptophan [cytosol] | several | - | SLC6A14 | -
TTDCAt | tetradecanoate (n-C14:0) [extracellular space] → tetradecanoate (n-C14:0) [cytosol] | several | - | - | -
Fatty acid transport | tetradecanoate (n-C14:0) [extracellular space] ⇌ tetradecanoate (n-C14:0) [cytosol] | several | - | - | -
L-tyrosine transport | L-tyrosine [extracellular space] ⇌ L-tyrosine [cytosol] | several | - | SLC16A10 | -
L-tyrosine transport in via sodium symport | Sodium [extracellular space] + L-tyrosine [extracellular space] → Sodium [cytosol] + L-tyrosine [cytosol] | several | - | SLC6A14 | -
Urea transport via facilitate diffusion | Urea [extracellular space] ⇌ Urea [cytosol] | several | - | (SLC5A1) or (SLC14A1) or (SLC5A5) or (SLC14A2) | -
Urea, water cotransport | H2O [extracellular space] + Urea [extracellular space] ⇌ H2O [cytosol] + Urea [cytosol] | several | - | SLC5A1 | -
Uridine facilated transport in cytosol | Uridine [extracellular space] ⇌ Uridine [cytosol] | several | - | (SLC29A2) or (SLC29A1) | -
Uridine transport in via sodium symport | Sodium [extracellular space] + Uridine [extracellular space] → Sodium [cytosol] + Uridine [cytosol] | several | - | (SLC28A1) or (SLC28A1) or (SLC28A3) or (SLC28A2) | -
Uridine transport in via sodium symport (1:2) | 2 Sodium [extracellular space] + Uridine [extracellular space] → 2 Sodium [cytosol] + Uridine [cytosol] | several | - | SLC28A3 | -
L-valine transport in via sodium symport | Sodium [extracellular space] + L-valine [extracellular space] → Sodium [cytosol] + L-valine [cytosol] | several | - | SLC6A14 | -
L-valine transport via diffusion (extracellular to cytosol) | L-valine [extracellular space] ⇌ L-valine [cytosol] | several | - | (SLC43A1) or (SLC43A2) | -
25-hydroxyvitamin D2 transport from cytoplasm | 25-Hydroxyvitamin D2 [cytosol] → 25-Hydroxyvitamin D2 [extracellular space] | several | - | - | -
25-hydroxyvitamin D2 transport in cytoplasm | 25-Hydroxyvitamin D2 [extracellular space] → 25-Hydroxyvitamin D2 [cytosol] | several | - | - | -
25-hydroxyvitamin D3 transport from cytoplasm | calcidiol [cytosol] → calcidiol [extracellular space] | several | - | - | -
25-hydroxyvitamin D3 transport in cytoplasm | calcidiol [extracellular space] → calcidiol [cytosol] | several | - | - | -
4 aminobutyrate reversible transport in via proton symport | H+ [extracellular space] + 4-Aminobutanoate [extracellular space] ⇌ H+ [cytosol] + 4-Aminobutanoate [cytosol] | several | - | SLC36A1 | -
ABUTt4(2)r | 2 Sodium [extracellular space] + 4-Aminobutanoate [extracellular space] ⇌ 2 Sodium [cytosol] + 4-Aminobutanoate [cytosol] | several | - | (SLC6A1) or (SLC6A11) or (SLC6A13) or (SLC6A12) | -
GABA secretion via secretory vesicle (ATP driven) | H2O [cytosol] + ATP(4-) [cytosol] + 3 4-Aminobutanoate [cytosol] → H+ [cytosol] + ADP [cytosol] + phosphate [cytosol] + 3 4-Aminobutanoate [extracellular space] | several | - | SLC32A1 | -
Fatty acid transport via diffusion | adrenic acid [extracellular space] ⇌ adrenic acid [cytosol] | several | - | - | -
Fatty acid electroneutral transport | Sodium [cytosol] + adrenic acid [cytosol] ⇌ Sodium [extracellular space] + adrenic acid [extracellular space] | several | - | (SLC27A5) or (SLC27A2) | -
Fatty acid transport via diffusion | arachidonate [extracellular space] ⇌ arachidonate [cytosol] | several | - | - | -
Fatty acid electroneutral transport | Sodium [cytosol] + arachidonate [cytosol] ⇌ Sodium [extracellular space] + arachidonate [extracellular space] | several | - | SLC27A5 | -
Fatty acid transport via diffusion | arachidate [extracellular space] ⇌ arachidate [cytosol] | several | - | - | -
Fatty acid electroneutral transport | Sodium [cytosol] + arachidate [cytosol] ⇌ Sodium [extracellular space] + arachidate [extracellular space] | several | - | SLC27A5 | -
L carnitine reversible transport | L-Carnitine [extracellular space] ⇌ L-Carnitine [cytosol] | several | - | SLC22A5 | -
L-carnitine outward transport (H+ antiport) | H+ [extracellular space] + L-Carnitine [cytosol] → H+ [cytosol] + L-Carnitine [extracellular space] | several | - | SLC22A4 | -
CRNtuIR | L-Carnitine [extracellular space] → L-Carnitine [cytosol] | several | - | SLC22A4 | -
L-carnitine inward transport by Na+ symport | Sodium [extracellular space] + L-Carnitine [extracellular space] → Sodium [cytosol] + L-Carnitine [cytosol] | several | - | SLC22A5 | -
Fatty acid transport via diffusion | cervonic acid, C22:6 n-3 [extracellular space] ⇌ cervonic acid, C22:6 n-3 [cytosol] | several | - | - | -
Fatty acid electroneutral transport | Sodium [cytosol] + cervonic acid, C22:6 n-3 [cytosol] ⇌ Sodium [extracellular space] + cervonic acid, C22:6 n-3 [extracellular space] | several | - | (SLC27A5) or (SLC27A2) | -
Dopamine secretion via secretory vesicle (ATP driven) | 2 H2O [cytosol] + 2 ATP(4-) [cytosol] + 3 Dopamine [cytosol] → 2 H+ [cytosol] + 2 ADP [cytosol] + 2 phosphate [cytosol] + 3 Dopamine [extracellular space] | several | - | (SLC18A1) or (SLC18A2) | -
DOPAt4(2)r | 2 Sodium [extracellular space] + Dopamine [extracellular space] ⇌ 2 Sodium [cytosol] + Dopamine [cytosol] | several | - | (SLC6A2) or (SLC6A3) | -
Dopamine uniport | Dopamine [extracellular space] ⇌ Dopamine [cytosol] | several | - | (SLC22A3) or (SLC22A2) or (SLC22A2) | -
Fatty acid electroneutral transport | Sodium [cytosol] + Hexadecanoate (n-C16:0) [cytosol] ⇌ Sodium [extracellular space] + Hexadecanoate (n-C16:0) [extracellular space] | several | - | (SLC27A1) or (SLC27A4) or (SLC27A1) or (SLC27A3) | -
HDCAtr | Hexadecanoate (n-C16:0) [extracellular space] ⇌ Hexadecanoate (n-C16:0) [cytosol] | several | - | - | -
Fatty acid electroneutral transport | Sodium [cytosol] + octadecenoate (n-C18:1) [cytosol] ⇌ Sodium [extracellular space] + octadecenoate (n-C18:1) [extracellular space] | several | - | (SLC27A1) or (SLC27A1) | -
OCDCEAtr | octadecenoate (n-C18:1) [extracellular space] ⇌ octadecenoate (n-C18:1) [cytosol] | several | - | - | -
Fatty acid electroneutral transport | Sodium [cytosol] + octadecanoate (n-C18:0) [cytosol] ⇌ Sodium [extracellular space] + octadecanoate (n-C18:0) [extracellular space] | several | - | (SLC27A1) or (SLC27A1) | -
OCDCAtr | octadecanoate (n-C18:0) [extracellular space] ⇌ octadecanoate (n-C18:0) [cytosol] | several | - | - | -
Fatty acid electroneutral transport | Sodium [cytosol] + lignocerate [cytosol] ⇌ Sodium [extracellular space] + lignocerate [extracellular space] | several | - | (SLC27A5) or (SLC27A2) | -
Fatty acid transport via diffusion | lignocerate [extracellular space] ⇌ lignocerate [cytosol] | several | - | - | -
Fatty acid electroneutral transport | Sodium [cytosol] + nervonate [cytosol] ⇌ Sodium [extracellular space] + nervonate [extracellular space] | several | - | (SLC27A5) or (SLC27A2) | -
Fatty acid transport via diffusion | nervonate [extracellular space] ⇌ nervonate [cytosol] | several | - | - | -
Histamine secretion via secretory vesicle (ATP driven) | 2 H2O [cytosol] + 2 ATP(4-) [cytosol] + 3 histamium [cytosol] → 2 H+ [cytosol] + 2 ADP [cytosol] + 2 phosphate [cytosol] + 3 histamium [extracellular space] | several | - | (SLC18A1) or (SLC18A2) | -
Histamine uniport | histamium [extracellular space] ⇌ histamium [cytosol] | several | - | (SLC22A3) or (SLC22A2) or (SLC22A2) | -
L-leucine transport in via sodium symport | Sodium [extracellular space] + L-leucine [extracellular space] → Sodium [cytosol] + L-leucine [cytosol] | several | - | (SLC38A1) or (SLC7A3) or (SLC3A2) or (SLC7A2) or (SLC7A1) or (SLC6A14) or (SLC38A4) | -
L-leucine transport via diffusion | L-leucine [extracellular space] ⇌ L-leucine [cytosol] | several | - | (SLC43A1) or (SLC43A2) | -
Methionine/Leucine exchange (Met in) | L-methionine [extracellular space] + L-leucine [cytosol] → L-methionine [cytosol] + L-leucine [extracellular space] | several | - | SLC3A2 and SLC7A5 | -
Noradrenaline secretion via secretory vesicle (ATP driven) | 2 H2O [cytosol] + 2 ATP(4-) [cytosol] + 3 Norepinephrine [cytosol] → 2 H+ [cytosol] + 2 ADP [cytosol] + 2 phosphate [cytosol] + 3 Norepinephrine [extracellular space] | several | - | (SLC18A1) or (SLC18A2) | -
NRPPHRt4(2)r | 2 Sodium [extracellular space] + Norepinephrine [extracellular space] ⇌ 2 Sodium [cytosol] + Norepinephrine [cytosol] | several | - | (SLC6A2) or (SLC6A3) | -
Norepinephrine uniport | Norepinephrine [extracellular space] ⇌ Norepinephrine [cytosol] | several | - | (SLC22A3) or (SLC22A2) or (SLC22A2) | -
Vitamin D3 release | calciol [cytosol] → calciol [extracellular space] | several | - | - | -
Vitamin D3 uptake | calciol [extracellular space] → calciol [cytosol] | several | - | - | -